ecoli_k12 (kshitijtandon/fisabio-gapseq-workshop): methylglyoxal degradation III
Organism: an organism or community that the file does not name
26 reactions and 3 genes.

1. Glycerol:NAD+ oxidoreductase, EC 1.1.1.1
   NAD + Glycerol <=> H+ + NADH + D-Glyceraldehyde  (cytosol)
   Genes: NP_415757.1 or NP_417485.4

2. Glycerol:NADP+ oxidoreductase, EC 1.1.1.2
   NADP + Glycerol <=> H+ + NADPH + D-Glyceraldehyde  (cytosol)
   Genes: NP_414859.1 or NP_417485.4

3. Xylitol:NADP+ oxidoreductase, EC 1.1.1.21, 1.1.1.139
   NADP + Xylitol <=> H+ + NADPH + Xylose  (cytosol)
   Genes: NP_417485.4

4. L-Arabitol:NAD+ 1-oxidoreductase, EC 1.1.1.21, 1.1.1.139
   NAD + L-Lyxitol <=> H+ + NADH + L-Arabinose  (cytosol)
   Genes: NP_417485.4

5. L-Arabitol:NADP+ 1-oxidoreductase, EC 1.1.1.21, 1.1.1.139
   NADP + L-Lyxitol <=> H+ + NADPH + L-Arabinose  (cytosol)
   Genes: NP_417485.4

6. D-Glucitol:NADP+ 1-oxidoreductase, EC 1.1.1.21, 1.1.1.139
   NADP + Sorbitol <=> H+ + D-Glucose + NADPH  (cytosol)
   Genes: NP_417485.4

7. Propane-1,2-diol:NAD+ 1-oxidoreductase, EC 1.1.1.55
   NADP + 1,2-Propanediol <=> H+ + NADPH + Lactaldehyde  (cytosol)
   Genes: NP_414859.1 or NP_417485.4

8. Lactaldehyde:NAD+ 1-oxidoreductase, EC 1.1.1.21, 1.1.1.139
   NAD + Lactaldehyde <=> H+ + NADH + 2-Oxopropanal  (cytosol)
   Genes: NP_417485.4

9. (R)-Lactaldehyde:NAD+ oxidoreductase, EC 1.1.1.21, 1.1.1.139
   NAD + D-Lactaldehyde <=> H+ + NADH + 2-Oxopropanal  (cytosol)
   Genes: NP_417485.4

10. Lactaldehyde:NAD+ 1-oxidoreductase, EC 1.1.1.21, 1.1.1.139
   NAD + L-Lactaldehyde <=> H+ + NADH + 2-Oxopropanal  (cytosol)
   Genes: NP_417485.4

11. Alditol:NAD+ 1-oxidoreductase, EC 1.1.1.21, 1.1.1.139
   NAD + Alditol <=> H+ + NADH + Aldose  (cytosol)
   Genes: NP_417485.4

12. Alditol:NADP+ 1-oxidoreductase, EC 1.1.1.21, 1.1.1.139
   NADP + Alditol <=> H+ + NADPH + Aldose  (cytosol)
   Genes: NP_417485.4

13. galactitol:NAD+ 1-oxidoreductase, EC 1.1.1.21, 1.1.1.139
   H+ + NADH + Galactose <=> NAD + Dulcose  (cytosol)
   Genes: NP_417485.4

14. galactitol:NADP+ 1-oxidoreductase, EC 1.1.1.21, 1.1.1.139
   H+ + NADPH + Galactose <=> NADP + Dulcose  (cytosol)
   Genes: NP_417485.4

15. galactitol:NAD+ 1-oxidoreductase, EC 1.1.1.21, 1.1.1.139
   H+ + NADH + beta D-Galactose <=> NAD + Dulcose  (cytosol)
   Genes: NP_417485.4

16. galactitol:NAD+ 1-oxidoreductase, EC 1.1.1.21, 1.1.1.139
   H+ + NADH + alpha-D-Galactose <=> NAD + Dulcose  (cytosol)
   Genes: NP_417485.4

17. galactitol:NADP+ 1-oxidoreductase, EC 1.1.1.21, 1.1.1.139
   H+ + NADPH + beta D-Galactose <=> NADP + Dulcose  (cytosol)
   Genes: NP_417485.4

18. galactitol:NADP+ 1-oxidoreductase, EC 1.1.1.21, 1.1.1.139
   H+ + NADPH + alpha-D-Galactose <=> NADP + Dulcose  (cytosol)
   Genes: NP_417485.4

19. xylitol:NADP+ oxidoreductase, EC 1.1.1.21, 1.1.1.139
   NADP + Xylitol <=> H+ + NADPH + alpha-D-Xylose  (cytosol)
   Genes: NP_417485.4

20. xylitol:NADP+ oxidoreductase, EC 1.1.1.21, 1.1.1.139
   NADP + Xylitol <=> H+ + NADPH + beta-D-Xylose  (cytosol)
   Genes: NP_417485.4

21. L-Arabitol:NAD+ 1-oxidoreductase, EC 1.1.1.21, 1.1.1.139
   NAD + L-Lyxitol <=> H+ + NADH + beta-L-Arabinose  (cytosol)
   Genes: NP_417485.4

22. L-Arabitol:NADP+ 1-oxidoreductase, EC 1.1.1.21, 1.1.1.139
   NADP + L-Lyxitol <=> H+ + NADPH + beta-L-Arabinose  (cytosol)
   Genes: NP_417485.4

23. L-Arabitol:NAD+ 1-oxidoreductase, EC 1.1.1.21, 1.1.1.139
   NAD + L-Lyxitol <=> H+ + NADH + alpha-L-Arabinose  (cytosol)
   Genes: NP_417485.4

24. L-Arabitol:NADP+ 1-oxidoreductase, EC 1.1.1.21, 1.1.1.139
   NADP + L-Lyxitol <=> H+ + NADPH + alpha-L-Arabinose  (cytosol)
   Genes: NP_417485.4

25. Propane-1,2-diol:NAD+ 1-oxidoreductase, EC 1.1.1.55
   NADP + (2S)-propane-1,2-diol <=> H+ + NADPH + L-Lactaldehyde  (cytosol)
   Genes: NP_414859.1 or NP_417485.4

26. Propane-1,2-diol:NAD+ 1-oxidoreductase, EC 1.1.1.21, 1.1.1.139
   NADP + (R)-1,2-Propanediol <=> H+ + NADPH + D-Lactaldehyde  (cytosol)
   Genes: NP_417485.4

Genes: NP_415757.1, NP_417485.4, NP_414859.1